Reactions with no subsystem in Mus musculus (part 3 of 6)
Subsystem of Mus musculus (SchroederLabWSU/ecMMU1868-TPS), a genome-scale metabolic model of Mus musculus. It holds 2067 reactions and 1849 genes.

728. usage_prot_E9PYH3
   prot_pool → prot_E9PYH3  (cytoplasm)
   Genes: Etnppl

729. usage_prot_E9PYH6
   prot_pool → prot_E9PYH6  (cytoplasm)
   Genes: Setd1a

730. usage_prot_E9PZ00
   prot_pool → prot_E9PZ00  (cytoplasm)
   Genes: Psap

731. usage_prot_E9PZ30
   prot_pool → prot_E9PZ30  (cytoplasm)
   Genes: Ugt2b34

732. usage_prot_E9PZS8
   prot_pool → prot_E9PZS8  (cytoplasm)
   Genes: Cox7a2l

733. usage_prot_E9Q036
   prot_pool → prot_E9Q036  (cytoplasm)
   Genes: Slc6a9

734. usage_prot_E9Q0H6
   prot_pool → prot_E9Q0H6  (cytoplasm)
   Genes: Fabp7

735. usage_prot_E9Q0P2
   prot_pool → prot_E9Q0P2  (cytoplasm)
   Genes: Abcg8

736. usage_prot_E9Q0P5
   prot_pool → prot_E9Q0P5  (cytoplasm)
   Genes: Neu2

737. usage_prot_E9Q114
   prot_pool → prot_E9Q114  (cytoplasm)
   Genes: Atp8b2

738. usage_prot_E9Q1G1
   prot_pool → prot_E9Q1G1  (cytoplasm)
   Genes: Aldh7a1

739. usage_prot_E9Q236
   prot_pool → prot_E9Q236  (cytoplasm)
   Genes: Abcc4

740. usage_prot_E9Q3E1
   prot_pool → prot_E9Q3E1  (cytoplasm)
   Genes: Aldh3b2

741. usage_prot_E9Q3X6
   prot_pool → prot_E9Q3X6  (cytoplasm)
   Genes: Maob

742. usage_prot_E9Q4A0
   prot_pool → prot_E9Q4A0  (cytoplasm)
   Genes: Pnpla2

743. usage_prot_E9Q4I5
   prot_pool → prot_E9Q4I5  (cytoplasm)
   Genes: Gpaa1

744. usage_prot_E9Q4J5
   prot_pool → prot_E9Q4J5  (cytoplasm)
   Genes: Atp8a1

745. usage_prot_E9Q4T5
   prot_pool → prot_E9Q4T5  (cytoplasm)
   Genes: Pla2g7

746. usage_prot_E9Q5F9
   prot_pool → prot_E9Q5F9  (cytoplasm)
   Genes: Setd2

747. usage_prot_E9Q5T5
   prot_pool → prot_E9Q5T5  (cytoplasm)
   Genes: Acox2

748. usage_prot_E9Q649
   prot_pool → prot_E9Q649  (cytoplasm)
   Genes: Gcnt4

749. usage_prot_E9Q6I8
   prot_pool → prot_E9Q6I8  (cytoplasm)
   Genes: Dot1l

750. usage_prot_E9Q706
   prot_pool → prot_E9Q706  (cytoplasm)
   Genes: Adcy9

751. usage_prot_E9Q752
   prot_pool → prot_E9Q752  (cytoplasm)
   Genes: Inpp5d

752. usage_prot_E9Q7B0
   prot_pool → prot_E9Q7B0  (cytoplasm)
   Genes: P4ha1

753. usage_prot_E9Q9M6
   prot_pool → prot_E9Q9M6  (cytoplasm)
   Genes: Hk2

754. usage_prot_E9Q9W4
   prot_pool → prot_E9Q9W4  (cytoplasm)
   Genes: Slc27a6

755. usage_prot_E9QA85
   prot_pool → prot_E9QA85  (cytoplasm)
   Genes: Pgghg

756. usage_prot_E9QA91
   prot_pool → prot_E9QA91  (cytoplasm)
   Genes: Abcg5

757. usage_prot_E9QAX5
   prot_pool → prot_E9QAX5  (cytoplasm)
   Genes: Slc34a2

758. usage_prot_E9QJT5
   prot_pool → prot_E9QJT5  (cytoplasm)
   Genes: Acyp1

759. usage_prot_E9QJY0
   prot_pool → prot_E9QJY0  (cytoplasm)
   Genes: Slc7a2

760. usage_prot_E9QKK8
   prot_pool → prot_E9QKK8  (cytoplasm)
   Genes: Atp11c

761. usage_prot_F2WWK5
   prot_pool → prot_F2WWK5  (cytoplasm)
   Genes: Fads2

762. usage_prot_F2Z3U6
   prot_pool → prot_F2Z3U6  (cytoplasm)
   Genes: Hsd11b1

763. usage_prot_F2Z3V1
   prot_pool → prot_F2Z3V1  (cytoplasm)
   Genes: Aanat

764. usage_prot_F2Z409
   prot_pool → prot_F2Z409  (cytoplasm)
   Genes: Dgkg

765. usage_prot_F2Z456
   prot_pool → prot_F2Z456  (cytoplasm)
   Genes: Cyb5r3

766. usage_prot_F2Z470
   prot_pool → prot_F2Z470  (cytoplasm)
   Genes: Hmgcr

767. usage_prot_F6Q3K8
   prot_pool → prot_F6Q3K8  (cytoplasm)
   Genes: Mpi

768. usage_prot_F6QCP8
   prot_pool → prot_F6QCP8  (cytoplasm)
   Genes: Ace

769. usage_prot_F6QGX7
   prot_pool → prot_F6QGX7  (cytoplasm)
   Genes: Dolpp1

770. usage_prot_F6RJE8
   prot_pool → prot_F6RJE8  (cytoplasm)
   Genes: Pip4k2a

771. usage_prot_F6RN86
   prot_pool → prot_F6RN86  (cytoplasm)
   Genes: Abat

772. usage_prot_F6RP11
   prot_pool → prot_F6RP11  (cytoplasm)
   Genes: Ak3

773. usage_prot_F6S3U4
   prot_pool → prot_F6S3U4  (cytoplasm)
   Genes: Degs1

774. usage_prot_F6S7B0
   prot_pool → prot_F6S7B0  (cytoplasm)
   Genes: Atp4a

775. usage_prot_F6SG79
   prot_pool → prot_F6SG79  (cytoplasm)
   Genes: Tbxas1

776. usage_prot_F6SMH4
   prot_pool → prot_F6SMH4  (cytoplasm)
   Genes: Soat2

777. usage_prot_F6U4D1
   prot_pool → prot_F6U4D1  (cytoplasm)
   Genes: Glt8d2

778. usage_prot_F6UP77
   prot_pool → prot_F6UP77  (cytoplasm)
   Genes: Amdhd2

779. usage_prot_F6UV46
   prot_pool → prot_F6UV46  (cytoplasm)
   Genes: Hexd

780. usage_prot_F6UXY4
   prot_pool → prot_F6UXY4  (cytoplasm)
   Genes: Slc5a10

781. usage_prot_F6V4K0
   prot_pool → prot_F6V4K0  (cytoplasm)
   Genes: Atp2b4

782. usage_prot_F6V7S2
   prot_pool → prot_F6V7S2  (cytoplasm)
   Genes: Tecrl

783. usage_prot_F6VNW5
   prot_pool → prot_F6VNW5  (cytoplasm)
   Genes: Gclm

784. usage_prot_F6VVY4
   prot_pool → prot_F6VVY4  (cytoplasm)
   Genes: Slc25a1

785. usage_prot_F6W623
   prot_pool → prot_F6W623  (cytoplasm)
   Genes: Kmt2b

786. usage_prot_F6WPW1
   prot_pool → prot_F6WPW1  (cytoplasm)
   Genes: Srd5a3

787. usage_prot_F6X1K1
   prot_pool → prot_F6X1K1  (cytoplasm)
   Genes: Chpt1

788. usage_prot_F6X3X7
   prot_pool → prot_F6X3X7  (cytoplasm)
   Genes: Uggt2

789. usage_prot_F6X9A4
   prot_pool → prot_F6X9A4  (cytoplasm)
   Genes: Inpp5e

790. usage_prot_F6X9C5
   prot_pool → prot_F6X9C5  (cytoplasm)
   Genes: Ids

791. usage_prot_F6Y6Q2
   prot_pool → prot_F6Y6Q2  (cytoplasm)
   Genes: Phospho1

792. usage_prot_F6YUH3
   prot_pool → prot_F6YUH3  (cytoplasm)
   Genes: Bcat1

793. usage_prot_F6Z9B9
   prot_pool → prot_F6Z9B9  (cytoplasm)
   Genes: Ces2h

794. usage_prot_F6ZFT1
   prot_pool → prot_F6ZFT1  (cytoplasm)
   Genes: Ndufab1

795. usage_prot_F6ZLZ4
   prot_pool → prot_F6ZLZ4  (cytoplasm)
   Genes: Dpys

796. usage_prot_F6ZSB7
   prot_pool → prot_F6ZSB7  (cytoplasm)
   Genes: Phgdh

797. usage_prot_F7AUJ6
   prot_pool → prot_F7AUJ6  (cytoplasm)
   Genes: Slc7a9

798. usage_prot_F7B6K4
   prot_pool → prot_F7B6K4  (cytoplasm)
   Genes: Pank4

799. usage_prot_F7B9W9
   prot_pool → prot_F7B9W9  (cytoplasm)
   Genes: Cyp2a5

800. usage_prot_F7BJL0
   prot_pool → prot_F7BJL0  (cytoplasm)
   Genes: Lss

801. usage_prot_F7BP55
   prot_pool → prot_F7BP55  (cytoplasm)
   Genes: Ak2

802. usage_prot_F7C5U2
   prot_pool → prot_F7C5U2  (cytoplasm)
   Genes: Scarb1

803. usage_prot_F7CFA5
   prot_pool → prot_F7CFA5  (cytoplasm)
   Genes: Glud1

804. usage_prot_F8VPK6
   prot_pool → prot_F8VPK6  (cytoplasm)
   Genes: Xylt1

805. usage_prot_F8VPQ2
   prot_pool → prot_F8VPQ2  (cytoplasm)
   Genes: Rbp1

806. usage_prot_F8VPQ6
   prot_pool → prot_F8VPQ6  (cytoplasm)
   Genes: Alpi

807. usage_prot_F8VQK3
   prot_pool → prot_F8VQK3  (cytoplasm)
   Genes: Gucy1a2

808. usage_prot_F8VQM0
   prot_pool → prot_F8VQM0  (cytoplasm)
   Genes: Akp3

809. usage_prot_F8WH73
   prot_pool → prot_F8WH73  (cytoplasm)
   Genes: Hal

810. usage_prot_F8WHK6
   prot_pool → prot_F8WHK6  (cytoplasm)
   Genes: Phykpl

811. usage_prot_F8WHW6
   prot_pool → prot_F8WHW6  (cytoplasm)
   Genes: Pip5k1c

812. usage_prot_F8WI37
   prot_pool → prot_F8WI37  (cytoplasm)
   Genes: Kmt2c

813. usage_prot_F8WI62
   prot_pool → prot_F8WI62  (cytoplasm)
   Genes: B3gnt9

814. usage_prot_F8WK01
   prot_pool → prot_F8WK01  (cytoplasm)
   Genes: Gcnt7

815. usage_prot_G3UW30
   prot_pool → prot_G3UW30  (cytoplasm)
   Genes: Gbe1

816. usage_prot_G3UWD3
   prot_pool → prot_G3UWD3  (cytoplasm)
   Genes: Bdh2

817. usage_prot_G3UWI7
   prot_pool → prot_G3UWI7  (cytoplasm)
   Genes: B3gnt2

818. usage_prot_G3UX86
   prot_pool → prot_G3UX86  (cytoplasm)
   Genes: Nsf

819. usage_prot_G3UXC5
   prot_pool → prot_G3UXC5  (cytoplasm)
   Genes: Pepd

820. usage_prot_G3UXD2
   prot_pool → prot_G3UXD2  (cytoplasm)
   Genes: Cp

821. usage_prot_G3UXJ8
   prot_pool → prot_G3UXJ8  (cytoplasm)
   Genes: Acot8

822. usage_prot_G3UXV3
   prot_pool → prot_G3UXV3  (cytoplasm)
   Genes: Sdr42e1

823. usage_prot_G3UXV8
   prot_pool → prot_G3UXV8  (cytoplasm)
   Genes: Cyb5r1

824. usage_prot_G3UXW8
   prot_pool → prot_G3UXW8  (cytoplasm)
   Genes: Tpo

825. usage_prot_G3UXX3
   prot_pool → prot_G3UXX3  (cytoplasm)
   Genes: Spr

826. usage_prot_G3UXY9
   prot_pool → prot_G3UXY9  (cytoplasm)
   Genes: Enpp2

827. usage_prot_G3UYA2
   prot_pool → prot_G3UYA2  (cytoplasm)
   Genes: Dctd

828. usage_prot_G3UYS7
   prot_pool → prot_G3UYS7  (cytoplasm)
   Genes: Ces3b

829. usage_prot_G3UYV3
   prot_pool → prot_G3UYV3  (cytoplasm)
   Genes: Guk1

830. usage_prot_G3UZZ9
   prot_pool → prot_G3UZZ9  (cytoplasm)
   Genes: Shmt1

831. usage_prot_G3X8Q9
   prot_pool → prot_G3X8Q9  (cytoplasm)
   Genes: Cyp2b10

832. usage_prot_G3XA26
   prot_pool → prot_G3XA26  (cytoplasm)
   Genes: Ca7

833. usage_prot_G3XA48
   prot_pool → prot_G3XA48  (cytoplasm)
   Genes: Idi1

834. usage_prot_G5E8F4
   prot_pool → prot_G5E8F4  (cytoplasm)
   Genes: Fpgt

835. usage_prot_G5E8H9
   prot_pool → prot_G5E8H9  (cytoplasm)
   Genes: Rdh19

836. usage_prot_G5E8W7
   prot_pool → prot_G5E8W7  (cytoplasm)
   Genes: Ppt2

837. usage_prot_G8DXH6
   prot_pool → prot_G8DXH6  (cytoplasm)
   Genes: Acot7

838. usage_prot_G8DXR6
   prot_pool → prot_G8DXR6  (cytoplasm)
   Genes: Atp5f1e

839. usage_prot_H3BJ49
   prot_pool → prot_H3BJ49  (cytoplasm)
   Genes: Cers5

840. usage_prot_H3BJL6
   prot_pool → prot_H3BJL6  (cytoplasm)
   Genes: Esd

841. usage_prot_H3BJV5
   prot_pool → prot_H3BJV5  (cytoplasm)
   Genes: Fh1

842. usage_prot_H3BKR7
   prot_pool → prot_H3BKR7  (cytoplasm)
   Genes: Cds2

843. usage_prot_H3BKZ9
   prot_pool → prot_H3BKZ9  (cytoplasm)
   Genes: Cers4

844. usage_prot_H3BL08
   prot_pool → prot_H3BL08  (cytoplasm)
   Genes: Cers6

845. usage_prot_H7BX88
   prot_pool → prot_H7BX88  (cytoplasm)
   Genes: Crat

846. usage_prot_H7BXC3
   prot_pool → prot_H7BXC3  (cytoplasm)
   Genes: Tpi1

847. usage_prot_I6L9A6
   prot_pool → prot_I6L9A6  (cytoplasm)
   Genes: Mtmr7

848. usage_prot_I7HIF3
   prot_pool → prot_I7HIF3  (cytoplasm)
   Genes: Atp1b2

849. usage_prot_I7HPX6
   prot_pool → prot_I7HPX6  (cytoplasm)
   Genes: Uqcrq

850. usage_prot_J3QMC6
   prot_pool → prot_J3QMC6  (cytoplasm)
   Genes: Gmds

851. usage_prot_J3QMX0
   prot_pool → prot_J3QMX0  (cytoplasm)
   Genes: Rpp14

852. usage_prot_J3QN31
   prot_pool → prot_J3QN31  (cytoplasm)
   Genes: Adss1

853. usage_prot_J3QP71
   prot_pool → prot_J3QP71  (cytoplasm)
   Genes: Bsg

854. usage_prot_J3QPZ9
   prot_pool → prot_J3QPZ9  (cytoplasm)
   Genes: Eno3

855. usage_prot_K0J1C6
   prot_pool → prot_K0J1C6  (cytoplasm)
   Genes: Extl2

856. usage_prot_K3W4Q2
   prot_pool → prot_K3W4Q2  (cytoplasm)
   Genes: Dio3

857. usage_prot_K3W4S6
   prot_pool → prot_K3W4S6  (cytoplasm)
   Genes: Gyg1

858. usage_prot_K9J7B2
   prot_pool → prot_K9J7B2  (cytoplasm)
   Genes: Ugt1a6b

859. usage_prot_L7N466
   prot_pool → prot_L7N466  (cytoplasm)
   Genes: Mthfsl

860. usage_prot_M0QWG6
   prot_pool → prot_M0QWG6  (cytoplasm)
   Genes: Pde6d

861. usage_prot_M4KB43
   prot_pool → prot_M4KB43  (cytoplasm)
   Genes: Kmt2e

862. usage_prot_O08650
   prot_pool → prot_O08650  (cytoplasm)
   Genes: Has3

863. usage_prot_O08832
   prot_pool → prot_O08832  (cytoplasm)
   Genes: Galnt4

864. usage_prot_O08908
   prot_pool → prot_O08908  (cytoplasm)
   Genes: Pik3r2

865. usage_prot_O09101
   prot_pool → prot_O09101  (cytoplasm)
   Genes: Pigf

866. usage_prot_O09111
   prot_pool → prot_O09111  (cytoplasm)
   Genes: Ndufb11

867. usage_prot_O09114
   prot_pool → prot_O09114  (cytoplasm)
   Genes: Ptgds

868. usage_prot_O09160
   prot_pool → prot_O09160  (cytoplasm)
   Genes: Fut1

869. usage_prot_O09164
   prot_pool → prot_O09164  (cytoplasm)
   Genes: Sod3

870. usage_prot_O09173
   prot_pool → prot_O09173  (cytoplasm)
   Genes: Hgd

871. usage_prot_O09174
   prot_pool → prot_O09174  (cytoplasm)
   Genes: Amacr

872. usage_prot_O35074
   prot_pool → prot_O35074  (cytoplasm)
   Genes: Ptgis

873. usage_prot_O35084
   prot_pool → prot_O35084  (cytoplasm)
   Genes: Cyp27b1

874. usage_prot_O35308
   prot_pool → prot_O35308  (cytoplasm)
   Genes: Slc16a8

875. usage_prot_O35316
   prot_pool → prot_O35316  (cytoplasm)
   Genes: Slc6a6

876. usage_prot_O35386
   prot_pool → prot_O35386  (cytoplasm)
   Genes: Phyh

877. usage_prot_O35405
   prot_pool → prot_O35405  (cytoplasm)
   Genes: Pld3

878. usage_prot_O35423
   prot_pool → prot_O35423  (cytoplasm)
   Genes: Agxt

879. usage_prot_O35459
   prot_pool → prot_O35459  (cytoplasm)
   Genes: Ech1

880. usage_prot_O35469
   prot_pool → prot_O35469  (cytoplasm)
   Genes: Hsd3b6

881. usage_prot_O35488
   prot_pool → prot_O35488  (cytoplasm)
   Genes: Slc27a2

882. usage_prot_O35490
   prot_pool → prot_O35490  (cytoplasm)
   Genes: Bhmt

883. usage_prot_O35604
   prot_pool → prot_O35604  (cytoplasm)
   Genes: Npc1

884. usage_prot_O35633
   prot_pool → prot_O35633  (cytoplasm)
   Genes: Slc32a1

885. usage_prot_O35657
   prot_pool → prot_O35657  (cytoplasm)
   Genes: Neu1

886. usage_prot_O35683
   prot_pool → prot_O35683  (cytoplasm)
   Genes: Ndufa1

887. usage_prot_O35704
   prot_pool → prot_O35704  (cytoplasm)
   Genes: Sptlc1

888. usage_prot_O35958
   prot_pool → prot_O35958  (cytoplasm)
   Genes: Ddc

889. usage_prot_O35969
   prot_pool → prot_O35969  (cytoplasm)
   Genes: Gamt

890. usage_prot_O54750
   prot_pool → prot_O54750  (cytoplasm)
   Genes: Cyp2j6

891. usage_prot_O54752
   prot_pool → prot_O54752  (cytoplasm)
   Genes: Naglu

892. usage_prot_O54754
   prot_pool → prot_O54754  (cytoplasm)
   Genes: Aox1

893. usage_prot_O54865
   prot_pool → prot_O54865  (cytoplasm)
   Genes: Gucy1b1

894. usage_prot_O54904
   prot_pool → prot_O54904  (cytoplasm)
   Genes: B3galt1

895. usage_prot_O54905
   prot_pool → prot_O54905  (cytoplasm)
   Genes: B3galt2

896. usage_prot_O54984
   prot_pool → prot_O54984  (cytoplasm)
   Genes: Arsa

897. usage_prot_O55023
   prot_pool → prot_O55023  (cytoplasm)
   Genes: Impa1

898. usage_prot_O55026
   prot_pool → prot_O55026  (cytoplasm)
   Genes: Entpd2

899. usage_prot_O55093
   prot_pool → prot_O55093  (cytoplasm)
   Genes: Slc3a1

900. usage_prot_O55192
   prot_pool → prot_O55192  (cytoplasm)
   Genes: Slc6a2

901. usage_prot_O55229
   prot_pool → prot_O55229  (cytoplasm)
   Genes: Chkb

902. usage_prot_O55241
   prot_pool → prot_O55241  (cytoplasm)
   Genes: Ppox

903. usage_prot_O70122
   prot_pool → prot_O70122  (cytoplasm)
   Genes: Slc5a1

904. usage_prot_O70285
   prot_pool → prot_O70285  (cytoplasm)
   Genes: Pde4a

905. usage_prot_O70286
   prot_pool → prot_O70286  (cytoplasm)
   Genes: Pde4d

906. usage_prot_O70322
   prot_pool → prot_O70322  (cytoplasm)
   Genes: Abcb6

907. usage_prot_O70324
   prot_pool → prot_O70324  (cytoplasm)
   Genes: Slc16a2

908. usage_prot_O70451
   prot_pool → prot_O70451  (cytoplasm)
   Genes: Slc16a7

909. usage_prot_O70503
   prot_pool → prot_O70503  (cytoplasm)
   Genes: Hsd17b12

910. usage_prot_O70577
   prot_pool → prot_O70577  (cytoplasm)
   Genes: Slc22a2

911. usage_prot_O70579
   prot_pool → prot_O70579  (cytoplasm)
   Genes: Slc25a17

912. usage_prot_O88199
   prot_pool → prot_O88199  (cytoplasm)
   Genes: Chst3

913. usage_prot_O88444
   prot_pool → prot_O88444  (cytoplasm)
   Genes: Adcy1

914. usage_prot_O88451
   prot_pool → prot_O88451  (cytoplasm)
   Genes: Rdh7

915. usage_prot_O88502
   prot_pool → prot_O88502  (cytoplasm)
   Genes: Pde8a

916. usage_prot_O88561
   prot_pool → prot_O88561  (cytoplasm)
   Genes: Slc27a3

917. usage_prot_O88576
   prot_pool → prot_O88576  (cytoplasm)
   Genes: Slc6a18

918. usage_prot_O88587
   prot_pool → prot_O88587  (cytoplasm)
   Genes: Comt

919. usage_prot_O88693
   prot_pool → prot_O88693  (cytoplasm)
   Genes: Ugcg

920. usage_prot_O88736
   prot_pool → prot_O88736  (cytoplasm)
   Genes: Hsd17b7

921. usage_prot_O88819
   prot_pool → prot_O88819  (cytoplasm)
   Genes: Fut9

922. usage_prot_O88822
   prot_pool → prot_O88822  (cytoplasm)
   Genes: Sc5d

923. usage_prot_O88862
   prot_pool → prot_O88862  (cytoplasm)
   Genes: Cad

924. usage_prot_O88885
   prot_pool → prot_O88885  (cytoplasm)
   Genes: Sphk1

925. usage_prot_O88909
   prot_pool → prot_O88909  (cytoplasm)
   Genes: Slc22a8

926. usage_prot_O88962
   prot_pool → prot_O88962  (cytoplasm)
   Genes: Cyp8b1

927. usage_prot_O88986
   prot_pool → prot_O88986  (cytoplasm)
   Genes: Gcat

928. usage_prot_O89061
   prot_pool → prot_O89061  (cytoplasm)
   Genes: Alad

929. usage_prot_P00375
   prot_pool → prot_P00375  (cytoplasm)
   Genes: Dhfr

930. usage_prot_P00687
   prot_pool → prot_P00687  (cytoplasm)
   Genes: Amy1

931. usage_prot_P00688
   prot_pool → prot_P00688  (cytoplasm)
   Genes: Amy2a5

932. usage_prot_P03958
   prot_pool → prot_P03958  (cytoplasm)
   Genes: Ada

933. usage_prot_P05063
   prot_pool → prot_P05063  (cytoplasm)
   Genes: Aldoc

934. usage_prot_P05201
   prot_pool → prot_P05201  (cytoplasm)
   Genes: Got1

935. usage_prot_P05202
   prot_pool → prot_P05202  (cytoplasm)
   Genes: Got2

936. usage_prot_P07742
   prot_pool → prot_P07742  (cytoplasm)
   Genes: Rrm1

937. usage_prot_P08228
   prot_pool → prot_P08228  (cytoplasm)
   Genes: Sod1

938. usage_prot_P09041
   prot_pool → prot_P09041  (cytoplasm)
   Genes: Pgk2

939. usage_prot_P0C1Q2
   prot_pool → prot_P0C1Q2  (cytoplasm)
   Genes: Pde11a

940. usage_prot_P0C871
   prot_pool → prot_P0C871  (cytoplasm)
   Genes: Pla2g4b

941. usage_prot_P10852
   prot_pool → prot_P10852  (cytoplasm)
   Genes: Slc3a2

942. usage_prot_P11725
   prot_pool → prot_P11725  (cytoplasm)
   Genes: Otc

943. usage_prot_P12242
   prot_pool → prot_P12242  (cytoplasm)
   Genes: Ucp1

944. usage_prot_P12265
   prot_pool → prot_P12265  (cytoplasm)
   Genes: Gusb

945. usage_prot_P12382
   prot_pool → prot_P12382  (cytoplasm)
   Genes: Pfkl

946. usage_prot_P12710
   prot_pool → prot_P12710  (cytoplasm)
   Genes: Fabp1

947. usage_prot_P12787
   prot_pool → prot_P12787  (cytoplasm)
   Genes: Cox5a

948. usage_prot_P13439
   prot_pool → prot_P13439  (cytoplasm)
   Genes: Umps

949. usage_prot_P13516
   prot_pool → prot_P13516  (cytoplasm)
   Genes: Scd1

950. usage_prot_P15105
   prot_pool → prot_P15105  (cytoplasm)
   Genes: Glul

951. usage_prot_P15327
   prot_pool → prot_P15327  (cytoplasm)
   Genes: Bpgm

952. usage_prot_P15392
   prot_pool → prot_P15392  (cytoplasm)
   Genes: Cyp2a4

953. usage_prot_P15539
   prot_pool → prot_P15539  (cytoplasm)
   Genes: Cyp11b2

954. usage_prot_P16015
   prot_pool → prot_P16015  (cytoplasm)
   Genes: Ca3

955. usage_prot_P16330
   prot_pool → prot_P16330  (cytoplasm)
   Genes: Cnp

956. usage_prot_P16332
   prot_pool → prot_P16332  (cytoplasm)
   Genes: Mmut

957. usage_prot_P16460
   prot_pool → prot_P16460  (cytoplasm)
   Genes: Ass1

958. usage_prot_P17182
   prot_pool → prot_P17182  (cytoplasm)
   Genes: Eno1

959. usage_prot_P17532
   prot_pool → prot_P17532  (cytoplasm)
   Genes: Tph1

960. usage_prot_P17892
   prot_pool → prot_P17892  (cytoplasm)
   Genes: Pnliprp2

961. usage_prot_P18155
   prot_pool → prot_P18155  (cytoplasm)
   Genes: Mthfd2

962. usage_prot_P18293
   prot_pool → prot_P18293  (cytoplasm)
   Genes: Npr1

963. usage_prot_P20108
   prot_pool → prot_P20108  (cytoplasm)
   Genes: Prdx3

964. usage_prot_P21765
   prot_pool → prot_P21765  (cytoplasm)
   Genes: Gpx5

965. usage_prot_P22437
   prot_pool → prot_P22437  (cytoplasm)
   Genes: Ptgs1

966. usage_prot_P23492
   prot_pool → prot_P23492  (cytoplasm)
   Genes: Pnp

967. usage_prot_P23589
   prot_pool → prot_P23589  (cytoplasm)
   Genes: Ca5a

968. usage_prot_P23591
   prot_pool → prot_P23591  (cytoplasm)
   Genes: Gfus

969. usage_prot_P24270
   prot_pool → prot_P24270  (cytoplasm)
   Genes: Cat

970. usage_prot_P24527
   prot_pool → prot_P24527  (cytoplasm)
   Genes: Lta4h

971. usage_prot_P24529
   prot_pool → prot_P24529  (cytoplasm)
   Genes: Th

972. usage_prot_P24549
   prot_pool → prot_P24549  (cytoplasm)
   Genes: Aldh1a1

973. usage_prot_P24815
   prot_pool → prot_P24815  (cytoplasm)
   Genes: Hsd3b1

974. usage_prot_P26149
   prot_pool → prot_P26149  (cytoplasm)
   Genes: Hsd3b2

975. usage_prot_P26150
   prot_pool → prot_P26150  (cytoplasm)
   Genes: Hsd3b3

976. usage_prot_P26450
   prot_pool → prot_P26450  (cytoplasm)
   Genes: Pik3r1

977. usage_prot_P27545
   prot_pool → prot_P27545  (cytoplasm)
   Genes: Cers1

978. usage_prot_P27656
   prot_pool → prot_P27656  (cytoplasm)
   Genes: Lipc

979. usage_prot_P28271
   prot_pool → prot_P28271  (cytoplasm)
   Genes: Aco1

980. usage_prot_P28651
   prot_pool → prot_P28651  (cytoplasm)
   Genes: Ca8

981. usage_prot_P29812
   prot_pool → prot_P29812  (cytoplasm)
   Genes: Dct

982. usage_prot_P31240
   prot_pool → prot_P31240  (cytoplasm)
   Genes: Sis

983. usage_prot_P31648
   prot_pool → prot_P31648  (cytoplasm)
   Genes: Slc6a1

984. usage_prot_P31649
   prot_pool → prot_P31649  (cytoplasm)
   Genes: Slc6a13

985. usage_prot_P31650
   prot_pool → prot_P31650  (cytoplasm)
   Genes: Slc6a11

986. usage_prot_P31651
   prot_pool → prot_P31651  (cytoplasm)
   Genes: Slc6a12

987. usage_prot_P32020
   prot_pool → prot_P32020  (cytoplasm)
   Genes: Scp2

988. usage_prot_P33267
   prot_pool → prot_P33267  (cytoplasm)
   Genes: Cyp2f2

989. usage_prot_P34914
   prot_pool → prot_P34914  (cytoplasm)
   Genes: Ephx2

990. usage_prot_P35486
   prot_pool → prot_P35486  (cytoplasm)
   Genes: Pdha1

991. usage_prot_P35487
   prot_pool → prot_P35487  (cytoplasm)
   Genes: Pdha2

992. usage_prot_P35505
   prot_pool → prot_P35505  (cytoplasm)
   Genes: Fah

993. usage_prot_P35576
   prot_pool → prot_P35576  (cytoplasm)
   Genes: G6pc1

994. usage_prot_P35700
   prot_pool → prot_P35700  (cytoplasm)
   Genes: Prdx1

995. usage_prot_P35846
   prot_pool → prot_P35846  (cytoplasm)
   Genes: Fbp1

996. usage_prot_P36552
   prot_pool → prot_P36552  (cytoplasm)
   Genes: Cpox

997. usage_prot_P38060
   prot_pool → prot_P38060  (cytoplasm)
   Genes: Hmgcl

998. usage_prot_P40935
   prot_pool → prot_P40935  (cytoplasm)
   Genes: Pnmt

999. usage_prot_P41438
   prot_pool → prot_P41438  (cytoplasm)
   Genes: Slc19a1

1000. usage_prot_P43023
   prot_pool → prot_P43023  (cytoplasm)
   Genes: Cox6a2

1001. usage_prot_P43024
   prot_pool → prot_P43024  (cytoplasm)
   Genes: Cox6a1

1002. usage_prot_P43081
   prot_pool → prot_P43081  (cytoplasm)
   Genes: Guca1a

1003. usage_prot_P45376
   prot_pool → prot_P45376  (cytoplasm)
   Genes: Akr1b1

1004. usage_prot_P45377
   prot_pool → prot_P45377  (cytoplasm)
   Genes: Akr1b8

1005. usage_prot_P47713
   prot_pool → prot_P47713  (cytoplasm)
   Genes: Pla2g4a

1006. usage_prot_P47857
   prot_pool → prot_P47857  (cytoplasm)
   Genes: Pfkm

1007. usage_prot_P47968
   prot_pool → prot_P47968  (cytoplasm)
   Genes: Rpia

1008. usage_prot_P48320
   prot_pool → prot_P48320  (cytoplasm)
   Genes: Gad2

1009. usage_prot_P48410
   prot_pool → prot_P48410  (cytoplasm)
   Genes: Abcd1

1010. usage_prot_P48441
   prot_pool → prot_P48441  (cytoplasm)
   Genes: Idua

1011. usage_prot_P48760
   prot_pool → prot_P48760  (cytoplasm)
   Genes: Fpgs

1012. usage_prot_P48771
   prot_pool → prot_P48771  (cytoplasm)
   Genes: Cox7a2

1013. usage_prot_P48962
   prot_pool → prot_P48962  (cytoplasm)
   Genes: Slc25a4

1014. usage_prot_P49282
   prot_pool → prot_P49282  (cytoplasm)
   Genes: Slc11a2

1015. usage_prot_P49442
   prot_pool → prot_P49442  (cytoplasm)
   Genes: Inpp1

1016. usage_prot_P49586
   prot_pool → prot_P49586  (cytoplasm)
   Genes: Pcyt1a

1017. usage_prot_P50992
   prot_pool → prot_P50992  (cytoplasm)
   Genes: Atp4b

1018. usage_prot_P51162
   prot_pool → prot_P51162  (cytoplasm)
   Genes: Fabp6

1019. usage_prot_P51180
   prot_pool → prot_P51180  (cytoplasm)
   Genes: Mip

1020. usage_prot_P51432
   prot_pool → prot_P51432  (cytoplasm)
   Genes: Plcb3

1021. usage_prot_P51656
   prot_pool → prot_P51656  (cytoplasm)
   Genes: Hsd17b1

1022. usage_prot_P51658
   prot_pool → prot_P51658  (cytoplasm)
   Genes: Hsd17b2

1023. usage_prot_P51660
   prot_pool → prot_P51660  (cytoplasm)
   Genes: Hsd17b4

1024. usage_prot_P51661
   prot_pool → prot_P51661  (cytoplasm)
   Genes: Hsd11b2

1025. usage_prot_P51829
   prot_pool → prot_P51829  (cytoplasm)
   Genes: Adcy7

1026. usage_prot_P51881
   prot_pool → prot_P51881  (cytoplasm)
   Genes: Slc25a5

1027. usage_prot_P52480
   prot_pool → prot_P52480  (cytoplasm)
   Genes: Pkm

1028. usage_prot_P52785
   prot_pool → prot_P52785  (cytoplasm)
   Genes: Gucy2e

1029. usage_prot_P52843
   prot_pool → prot_P52843  (cytoplasm)
   Genes: Sult2a1

1030. usage_prot_P52850
   prot_pool → prot_P52850  (cytoplasm)
   Genes: Ndst2

1031. usage_prot_P53986
   prot_pool → prot_P53986  (cytoplasm)
   Genes: Slc16a1

1032. usage_prot_P54751
   prot_pool → prot_P54751  (cytoplasm)
   Genes: St3gal1

1033. usage_prot_P54818
   prot_pool → prot_P54818  (cytoplasm)
   Genes: Galc

1034. usage_prot_P54869
   prot_pool → prot_P54869  (cytoplasm)
   Genes: Hmgcs2

1035. usage_prot_P55014
   prot_pool → prot_P55014  (cytoplasm)
   Genes: Slc12a1

1036. usage_prot_P55050
   prot_pool → prot_P55050  (cytoplasm)
   Genes: Fabp2

1037. usage_prot_P55096
   prot_pool → prot_P55096  (cytoplasm)
   Genes: Abcd3

1038. usage_prot_P55200
   prot_pool → prot_P55200  (cytoplasm)
   Genes: Kmt2a

1039. usage_prot_P56135
   prot_pool → prot_P56135  (cytoplasm)
   Genes: Atp5mf

1040. usage_prot_P56375
   prot_pool → prot_P56375  (cytoplasm)
   Genes: Acyp2

1041. usage_prot_P56383
   prot_pool → prot_P56383  (cytoplasm)
   Genes: Atp5mc2

1042. usage_prot_P56384
   prot_pool → prot_P56384  (cytoplasm)
   Genes: Atp5mc3

1043. usage_prot_P56391
   prot_pool → prot_P56391  (cytoplasm)
   Genes: Cox6b1

1044. usage_prot_P56393
   prot_pool → prot_P56393  (cytoplasm)
   Genes: Cox7b

1045. usage_prot_P56480
   prot_pool → prot_P56480  (cytoplasm)
   Genes: Atp5f1b

1046. usage_prot_P56501
   prot_pool → prot_P56501  (cytoplasm)
   Genes: Ucp3

1047. usage_prot_P56528
   prot_pool → prot_P56528  (cytoplasm)
   Genes: Cd38

1048. usage_prot_P56655
   prot_pool → prot_P56655  (cytoplasm)
   Genes: Cyp2c38

1049. usage_prot_P56656
   prot_pool → prot_P56656  (cytoplasm)
   Genes: Cyp2c39

1050. usage_prot_P57746
   prot_pool → prot_P57746  (cytoplasm)
   Genes: Atp6v1d

1051. usage_prot_P58022
   prot_pool → prot_P58022  (cytoplasm)
   Genes: Loxl2

1052. usage_prot_P60322
   prot_pool → prot_P60322  (cytoplasm)
   Genes: Nos2

1053. usage_prot_P60324
   prot_pool → prot_P60324  (cytoplasm)
   Genes: Nos3

1054. usage_prot_P63082
   prot_pool → prot_P63082  (cytoplasm)
   Genes: Atp6v0c

1055. usage_prot_P63115
   prot_pool → prot_P63115  (cytoplasm)
   Genes: Slc7a10

1056. usage_prot_P70126
   prot_pool → prot_P70126  (cytoplasm)
   Genes: St8sia5

1057. usage_prot_P70172
   prot_pool → prot_P70172  (cytoplasm)
   Genes: Slc10a2

1058. usage_prot_P70181
   prot_pool → prot_P70181  (cytoplasm)
   Genes: Pip5k1b

1059. usage_prot_P70245
   prot_pool → prot_P70245  (cytoplasm)
   Genes: Ebp

1060. usage_prot_P70312
   prot_pool → prot_P70312  (cytoplasm)
   Genes: Has2

1061. usage_prot_P70385
   prot_pool → prot_P70385  (cytoplasm)
   Genes: Hsd17b3

1062. usage_prot_P70404
   prot_pool → prot_P70404  (cytoplasm)
   Genes: Idh3g

1063. usage_prot_P70406
   prot_pool → prot_P70406  (cytoplasm)
   Genes: Ucp2

1064. usage_prot_P70419
   prot_pool → prot_P70419  (cytoplasm)
   Genes: Galnt3

1065. usage_prot_P70423
   prot_pool → prot_P70423  (cytoplasm)
   Genes: Slc7a3

1066. usage_prot_P70453
   prot_pool → prot_P70453  (cytoplasm)
   Genes: Pde7a

1067. usage_prot_P70691
   prot_pool → prot_P70691  (cytoplasm)
   Genes: Ugt1a2

1068. usage_prot_P84309
   prot_pool → prot_P84309  (cytoplasm)
   Genes: Adcy5

1069. usage_prot_P97325
   prot_pool → prot_P97325  (cytoplasm)
   Genes: St3gal3

1070. usage_prot_P97370
   prot_pool → prot_P97370  (cytoplasm)
   Genes: Atp1b3

1071. usage_prot_P97450
   prot_pool → prot_P97450  (cytoplasm)
   Genes: Atp5pf

1072. usage_prot_P97794
   prot_pool → prot_P97794  (cytoplasm)
   Genes: Kcnj8

1073. usage_prot_P97819
   prot_pool → prot_P97819  (cytoplasm)
   Genes: Pla2g6

1074. usage_prot_P98191
   prot_pool → prot_P98191  (cytoplasm)
   Genes: Cds1

1075. usage_prot_P99028
   prot_pool → prot_P99028  (cytoplasm)
   Genes: Uqcrh

1076. usage_prot_Q01065
   prot_pool → prot_Q01065  (cytoplasm)
   Genes: Pde1b

1077. usage_prot_Q02013
   prot_pool → prot_Q02013  (cytoplasm)
   Genes: Aqp1

1078. usage_prot_Q03265
   prot_pool → prot_Q03265  (cytoplasm)
   Genes: Atp5f1a

1079. usage_prot_Q04447
   prot_pool → prot_Q04447  (cytoplasm)
   Genes: Ckb

1080. usage_prot_Q04519
   prot_pool → prot_Q04519  (cytoplasm)
   Genes: Smpd1

1081. usage_prot_Q05117
   prot_pool → prot_Q05117  (cytoplasm)
   Genes: Acp5

1082. usage_prot_Q05685
   prot_pool → prot_Q05685  (cytoplasm)
   Genes: Fbp2

1083. usage_prot_Q05769
   prot_pool → prot_Q05769  (cytoplasm)
   Genes: Ptgs2

1084. usage_prot_Q05915
   prot_pool → prot_Q05915  (cytoplasm)
   Genes: Gch1

1085. usage_prot_Q059Q8
   prot_pool → prot_Q059Q8  (cytoplasm)
   Genes: Cox6b2

1086. usage_prot_Q059U0
   prot_pool → prot_Q059U0  (cytoplasm)
   Genes: Agpat2

1087. usage_prot_Q05A20
   prot_pool → prot_Q05A20  (cytoplasm)
   Genes: Cyp1a1

1088. usage_prot_Q05A37
   prot_pool → prot_Q05A37  (cytoplasm)
   Genes: Has1

1089. usage_prot_Q05BM9
   prot_pool → prot_Q05BM9  (cytoplasm)
   Genes: Nme7

1090. usage_prot_Q05CE5
   prot_pool → prot_Q05CE5  (cytoplasm)
   Genes: B4galt1

1091. usage_prot_Q05DE1
   prot_pool → prot_Q05DE1  (cytoplasm)
   Genes: Dgkz

1092. usage_prot_Q06185
   prot_pool → prot_Q06185  (cytoplasm)
   Genes: Atp5me

1093. usage_prot_Q06772
   prot_pool → prot_Q06772  (cytoplasm)
   Genes: Cyp4a10

1094. usage_prot_Q06EZ3
   prot_pool → prot_Q06EZ3  (cytoplasm)
   Genes: Soat1

1095. usage_prot_Q07417
   prot_pool → prot_Q07417  (cytoplasm)
   Genes: Acads

1096. usage_prot_Q08EC9
   prot_pool → prot_Q08EC9  (cytoplasm)
   Genes: Galnt14

1097. usage_prot_Q09324
   prot_pool → prot_Q09324  (cytoplasm)
   Genes: Gcnt1

1098. usage_prot_Q0QEL9
   prot_pool → prot_Q0QEL9  (cytoplasm)
   Genes: Cs

1099. usage_prot_Q0QEZ4
   prot_pool → prot_Q0QEZ4  (cytoplasm)
   Genes: Sdhb

1100. usage_prot_Q0VAW4
   prot_pool → prot_Q0VAW4  (cytoplasm)
   Genes: Extl1

1101. usage_prot_Q11127
   prot_pool → prot_Q11127  (cytoplasm)
   Genes: Fut4

1102. usage_prot_Q11131
   prot_pool → prot_Q11131  (cytoplasm)
   Genes: Fut7

1103. usage_prot_Q148B1
   prot_pool → prot_Q148B1  (cytoplasm)
   Genes: Cyp2c65

1104. usage_prot_Q148P2
   prot_pool → prot_Q148P2  (cytoplasm)
   Genes: Oxsm

1105. usage_prot_Q148Q4
   prot_pool → prot_Q148Q4  (cytoplasm)
   Genes: Dhrs9

1106. usage_prot_Q149L0
   prot_pool → prot_Q149L0  (cytoplasm)
   Genes: Dhrs2

1107. usage_prot_Q149R8
   prot_pool → prot_Q149R8  (cytoplasm)
   Genes: Hs6st3

1108. usage_prot_Q14B51
   prot_pool → prot_Q14B51  (cytoplasm)
   Genes: Galnt5

1109. usage_prot_Q14BA3
   prot_pool → prot_Q14BA3  (cytoplasm)
   Genes: Slc15a1

1110. usage_prot_Q14BH5
   prot_pool → prot_Q14BH5  (cytoplasm)
   Genes: Pfas

1111. usage_prot_Q14BN8
   prot_pool → prot_Q14BN8  (cytoplasm)
   Genes: Rwdd2a

1112. usage_prot_Q14BT6
   prot_pool → prot_Q14BT6  (cytoplasm)
   Genes: A4gnt

1113. usage_prot_Q14C44
   prot_pool → prot_Q14C44  (cytoplasm)
   Genes: Tecr

1114. usage_prot_Q14DH7
   prot_pool → prot_Q14DH7  (cytoplasm)
   Genes: Acss3

1115. usage_prot_Q1A3B0
   prot_pool → prot_Q1A3B0  (cytoplasm)
   Genes: Cers3

1116. usage_prot_Q1A6V0
   prot_pool → prot_Q1A6V0  (cytoplasm)
   Genes: Inpp4b

1117. usage_prot_Q1RLK6
   prot_pool → prot_Q1RLK6  (cytoplasm)
   Genes: B3gnt4

1118. usage_prot_Q2KHL4
   prot_pool → prot_Q2KHL4  (cytoplasm)
   Genes: Cyp3a16

1119. usage_prot_Q2NKH9
   prot_pool → prot_Q2NKH9  (cytoplasm)
   Genes: Glt6d1

1120. usage_prot_Q2T9H5
   prot_pool → prot_Q2T9H5  (cytoplasm)
   Genes: Vnn3

1121. usage_prot_Q2TK25
   prot_pool → prot_Q2TK25  (cytoplasm)
   Genes: Slc2a8

1122. usage_prot_Q2VTA1
   prot_pool → prot_Q2VTA1  (cytoplasm)
   Genes: Synj2

1123. usage_prot_Q2XU92
   prot_pool → prot_Q2XU92  (cytoplasm)
   Genes: Acsbg2

1124. usage_prot_Q32M04
   prot_pool → prot_Q32M04  (cytoplasm)
   Genes: Prps1l1

1125. usage_prot_Q37018
   prot_pool → prot_Q37018  (cytoplasm)
   Genes: mt-Nd5

1126. usage_prot_Q3KNK3
   prot_pool → prot_Q3KNK3  (cytoplasm)
   Genes: Cyb5r2

1127. usage_prot_Q3T9E7
   prot_pool → prot_Q3T9E7  (cytoplasm)
   Genes: Slc14a1

1128. usage_prot_Q3T9H9
   prot_pool → prot_Q3T9H9  (cytoplasm)
   Genes: Fads3

1129. usage_prot_Q3TA19
   prot_pool → prot_Q3TA19  (cytoplasm)
   Genes: Slc4a1

1130. usage_prot_Q3TA21
   prot_pool → prot_Q3TA21  (cytoplasm)
   Genes: Cyp7b1

1131. usage_prot_Q3TAH6
   prot_pool → prot_Q3TAH6  (cytoplasm)
   Genes: Mansc1

1132. usage_prot_Q3TAS8
   prot_pool → prot_Q3TAS8  (cytoplasm)
   Genes: Dpysl3

1133. usage_prot_Q3TAW7
   prot_pool → prot_Q3TAW7  (cytoplasm)
   Genes: Glb1

1134. usage_prot_Q3TB95
   prot_pool → prot_Q3TB95  (cytoplasm)
   Genes: Man2b1

1135. usage_prot_Q3TCD4
   prot_pool → prot_Q3TCD4  (cytoplasm)
   Genes: Eci2

1136. usage_prot_Q3TCI8
   prot_pool → prot_Q3TCI8  (cytoplasm)
   Genes: Gne

1137. usage_prot_Q3TCW3
   prot_pool → prot_Q3TCW3  (cytoplasm)
   Genes: Fuca1

1138. usage_prot_Q3TDK1
   prot_pool → prot_Q3TDK1  (cytoplasm)
   Genes: Pigc

1139. usage_prot_Q3TDR0
   prot_pool → prot_Q3TDR0  (cytoplasm)
   Genes: Kdsr

1140. usage_prot_Q3TED0
   prot_pool → prot_Q3TED0  (cytoplasm)
   Genes: Slco2a1

1141. usage_prot_Q3TEF1
   prot_pool → prot_Q3TEF1  (cytoplasm)
   Genes: Gclc

1142. usage_prot_Q3TEL5
   prot_pool → prot_Q3TEL5  (cytoplasm)
   Genes: Lipa

1143. usage_prot_Q3TF14
   prot_pool → prot_Q3TF14  (cytoplasm)
   Genes: Ahcy

1144. usage_prot_Q3TF25
   prot_pool → prot_Q3TF25  (cytoplasm)
   Genes: Atp5po

1145. usage_prot_Q3TF56
   prot_pool → prot_Q3TF56  (cytoplasm)
   Genes: Pigq

1146. usage_prot_Q3TFB5
   prot_pool → prot_Q3TFB5  (cytoplasm)
   Genes: Nans

1147. usage_prot_Q3TFH8
   prot_pool → prot_Q3TFH8  (cytoplasm)
   Genes: Pgm3

1148. usage_prot_Q3TFM8
   prot_pool → prot_Q3TFM8  (cytoplasm)
   Genes: H6pd

1149. usage_prot_Q3TFQ8
   prot_pool → prot_Q3TFQ8  (cytoplasm)
   Genes: Pygb

1150. usage_prot_Q3TG86
   prot_pool → prot_Q3TG86  (cytoplasm)
   Genes: Cyp11b1

1151. usage_prot_Q3TGH1
   prot_pool → prot_Q3TGH1  (cytoplasm)
   Genes: Nnt

1152. usage_prot_Q3THM1
   prot_pool → prot_Q3THM1  (cytoplasm)
   Genes: Uqcrc1

1153. usage_prot_Q3THQ0
   prot_pool → prot_Q3THQ0  (cytoplasm)
   Genes: Hexa

1154. usage_prot_Q3TI06
   prot_pool → prot_Q3TI06  (cytoplasm)
   Genes: Ugdh

1155. usage_prot_Q3TI27
   prot_pool → prot_Q3TI27  (cytoplasm)
   Genes: Prps1

1156. usage_prot_Q3TI34
   prot_pool → prot_Q3TI34  (cytoplasm)
   Genes: Gpx4

1157. usage_prot_Q3TIA9
   prot_pool → prot_Q3TIA9  (cytoplasm)
   Genes: Asns

1158. usage_prot_Q3TIE8
   prot_pool → prot_Q3TIE8  (cytoplasm)
   Genes: Dld

1159. usage_prot_Q3TIF7
   prot_pool → prot_Q3TIF7  (cytoplasm)
   Genes: Smyd3

1160. usage_prot_Q3TJ21
   prot_pool → prot_Q3TJ21  (cytoplasm)
   Genes: Pycr2

1161. usage_prot_Q3TJ66
   prot_pool → prot_Q3TJ66  (cytoplasm)
   Genes: Aldob

1162. usage_prot_Q3TJQ2
   prot_pool → prot_Q3TJQ2  (cytoplasm)
   Genes: Slc35b2

1163. usage_prot_Q3TJQ7
   prot_pool → prot_Q3TJQ7  (cytoplasm)
   Genes: Pygl